One subsystem of 553207.3 (emmamglass/ProbioticsAndWomensHealth), a genome-scale metabolic model of Corynebacterium matruchotii ATCC 14266: 9 reactions and 17 genes.
The model file names no subsystems; reactions are grouped by the subsystem or pathway that their identifiers have in BiGG, VMH, KEGG or MetaCyc, so a group may be only a fragment of its pathway.
Identifiers like cou:CP162_09010 are KEGG genes, often of other species, which seem to stand in for this genome's matching genes.

reaction | equation | compartment | EC | gene rule | PMID
Triacylglycerol acylhydrolase | Triglyceride + H2O ⇌ 1,2-Diacyl-sn-glycerol + Fatty acid + H+ | cytosol | 3.1.1.3 | cou:CP162_09010 or cgx:SB89_07650 | -
Acyl-Coa:1,2-Diacyl-Sn-Glycerol O-Acyltransferase | CoA + Triglyceride ⇌ Acyl-CoA + 1,2-Diacyl-sn-glycerol | cytosol | 2.3.1.20 | gav:C5O27_03680 or cos:Cp4202_1734 or cmv:CMUST_11795 or cmv:CMUST_14205 or cted:CTEST_01425 or camg:CAMM_01810 | -
Diacylglycerol Acylhydrolase | 1,2-Diacyl-sn-glycerol + H2O ⇌ Carboxylic acid + Glyceride + H+ | cytosol | 3.1.1.3, 3.1.1.79 | cou:CP162_09010 or cgx:SB89_07650 | -
Monoacylglycerol Acylhydrolase | H2O + Glyceride ⇌ Glycerol + Carboxylic acid + H+ | cytosol | 3.1.1.23, 3.1.1.79 | ptx:ABW99_11050 | -
ATP:glycerol 3-phosphotransferase | ATP + Glycerol ⇌ ADP + H+ + Glycerol-3-phosphate | cytosol | 2.7.1.30 | cmv:CMUST_07785 | -
Sn-Glycerol-3-Phosphate Phosphohydrolase | Glycerol-3-phosphate + H2O → Glycerol + Phosphate | cytosol | 3.1.3.21 | gta:BCM27_14350 or cmv:CMUST_07675 or vpn:A21D_00453 | -
UDPglucose:1,2-diacylglycerol 3-D-glucosyltransferase | UDP-glucose + 1,2-Diacyl-sn-glycerol ⇌ Glcbeta1->3acyl2Gro + UDP | cytosol | 2.4.1.157, 2.4.1.336 | tnr:Thena_0183 | -
ATP:1,2-diacylglycerol 3-phosphotransferase | ATP + 1,2-Diacyl-sn-glycerol ⇌ ADP + H+ + 1,2-diacyl-sn-glycerol 3-phosphate | cytosol | 2.7.1.107 | hyz:AXW84_12605 or apr:Apre_0330 | -
D-Glyceraldehyde:Nad+ Oxidoreductase | H2O + NAD + D-Glyceraldehyde → NADH + 2 H+ + Glycerate | cytosol | 1.2.1.3 | sld:T261_0279 | -

Subsystem: Glycerolipid metabolism